Cardiolipin Biosynthesis CL(i-12:0/a-13:0/i-14:0/a-15:0)[rac] (SMP0408340)

Organism: Mus musculus
Category: Metabolite Pathway / Metabolic

Reactions among these elements:
1. Dihydroxyacetone phosphate + NADH => Glycerol 3-phosphate + NAD; enzyme: Glycerol-3-phosphate dehydrogenase [NAD(+)], cytoplasmic (Gpd1)
2. Isododecanoyl-CoA + Glycerol 3-phosphate => Coenzyme A + LysoPA(i-12:0/0:0); enzyme: Glycerol-3-phosphate acyltransferase
3. LysoPA(i-12:0/0:0) + Anteisotridecanoyl-CoA => PA(i-12:0/a-13:0) + Coenzyme A; enzyme: 1-Acyl-sn-glycerol-3-phosphate acyltransferase epsilon
4. Cytidine triphosphate + PA(i-12:0/a-13:0) => Pyrophosphate + CDP-DG(i-12:0/a-13:0); enzyme: Phosphatidate cytidylyltransferase 2
5. CDP-DG(i-12:0/a-13:0) + Glycerol 3-phosphate => PGP(i-12:0/a-13:0) + Cytidine monophosphate; enzyme: CDP-diacylglycerol--glycerol-3-phosphate 3-phosphatidyltransferase, mitochondrial

Proteins:
Glycerol-3-phosphate dehydrogenase [NAD(+)], cytoplasmic (Gpd1, P13707); Glycerol-3-phosphate dehydrogenase [NAD(+)], cytoplasmic (Gpd1, Q5DTS5); 1-Acyl-sn-glycerol-3-phosphate acyltransferase epsilon (Agpat5, Q9D1E8); 1-acyl-sn-glycerol-3-phosphate acyltransferase epsilon (Agpat5, Q8CGN6); Phosphatidate cytidylyltransferase 2 (Cds2, Q99L43); Phosphatidate cytidylyltransferase 2 (Cds2, Q6NSU1); CDP-diacylglycerol--glycerol-3-phosphate 3-phosphatidyltransferase, mitochondrial (Pgs1, Q8BHF7); CDP-diacylglycerol--glycerol-3-phosphate 3-phosphatidyltransferase, mitochondrial (Pgs1, Q8R4R7); Phosphatidylglycerophosphatase and protein-tyrosine phosphatase 1 (Ptpmt1, Q66GT5); Phosphatidylglycerophosphatase and protein-tyrosine phosphatase 1 (Ptpmt1, Q9D622); Glycerol-3-phosphate acyltransferase; Cardiolipin synthase

Genes in the diagram:
Gpam, Crls1

Metabolites:
Anteisotridecanoyl-CoA; CDP-DG(i-12:0/a-13:0); CDP-DG(i-14:0/a-15:0); Coenzyme A; Cytidine monophosphate; Cytidine triphosphate; Dihydroxyacetone phosphate; Glycerol 3-phosphate; Hydrogen Ion; Isododecanoyl-CoA; LysoPA(i-12:0/0:0); NAD; NADH; PA(i-12:0/a-13:0); PG(16:0/16:0); PGP(i-12:0/a-13:0); Phosphate; Pyrophosphate; Water

Summary:
Cardiolipin (CL) is an important component of the inner mitochondrial membrane where it constitutes about 20% of the total lipid composition. It is essential for the optimal function of numerous enzymes that are involved in mitochondrial energy metabolism (Wikipedia). Cardiolipin biosynthesis occurs mainly in the mitochondria, but there also exists an alternative synthesis route for CDP-diacylglycerol that takes place in the endoplasmic reticulum. This second route may supplement this pathway. All membrane-localized enzymes are coloured dark green in the image. First, dihydroxyacetone phosphate (or glycerone phosphate) from glycolysis is used by the cytosolic enzyme glycerol-3-phosphate dehydrogenase [NAD(+)] to synthesize sn-glycerol 3-phosphate. Second, the mitochondrial outer membrane enzyme glycerol-3-phosphate acyltransferase esterifies an acyl-group to the sn-1 position of sn-glycerol 3-phosphate to form 1-acyl-sn-glycerol 3-phosphate (lysophosphatidic acid or LPA). Third, the enzyme 1-acyl-sn-glycerol-3-phosphate acyltransferase converts LPA into phosphatidic acid (PA or 1,2-diacyl-sn-glycerol 3-phosphate) by esterifying an acyl-group to the sn-2 position of the glycerol backbone. PA is then transferred to the inner mitochondrial membrane to continue cardiolipin synthesis. Fourth, magnesium-dependent phosphatidate cytidylyltransferase catalyzes the conversion of PA into CDP-diacylglycerol. Fifth, CDP-diacylglycerol--glycerol-3-phosphate 3-phosphatidyltransferase synthesizes phosphatidylglycerophosphate (PGP). Sixth, phosphatidylglycerophosphatase and protein-tyrosine phosphatase dephosphorylates PGP to form phosphatidylglycerol (PG). Last, cardiolipin synthase catalyzes the synthesis of cardiolipin by transferring a phosphatidyl group from a second CDP-diacylglycerol to PG. It requires a divalent metal cation cofactor.

References:
PMID 3027100, PMID 3755721, PMID 3015943, PMID 1721057, PMID 16682971, PMID 16141072